# Cardiolipin Biosynthesis CL(i-12:0/i-12:0/i-15:0/24:0) (SMP0376414)

Organism: Homo sapiens
Category: Metabolite Pathway / Metabolic

## Reactions among these elements
1. Dihydroxyacetone phosphate + NADH => Glycerol 3-phosphate + NAD; catalyst: Glycerol-3-phosphate dehydrogenase [NAD(+)], cytoplasmic (GPD1)
2. Isododecanoyl-CoA + Glycerol 3-phosphate => Coenzyme A + LysoPA(i-12:0/0:0); catalyst: Glycerol-3-phosphate acyltransferase (GPAM)
3. LysoPA(i-12:0/0:0) + Isododecanoyl-CoA => PA(i-12:0/i-12:0) + Coenzyme A; catalyst: 1-Acyl-sn-glycerol-3-phosphate acyltransferase epsilon (AGPAT5)
4. Cytidine triphosphate + PA(i-12:0/i-12:0) => Pyrophosphate + CDP-DG(i-12:0/i-12:0); catalyst: Phosphatidate cytidylyltransferase 2 (CDS2)
5. CDP-DG(i-12:0/i-12:0) + Glycerol 3-phosphate => PGP(i-12:0/i-12:0) + Cytidine monophosphate; catalyst: CDP-diacylglycerol--glycerol-3-phosphate 3-phosphatidyltransferase, mitochondrial (PGS1)

## Proteins
Glycerol-3-phosphate dehydrogenase [NAD(+)], cytoplasmic (GPD1, P21695); 1-Acyl-sn-glycerol-3-phosphate acyltransferase epsilon (AGPAT5, Q9NUQ2); Phosphatidate cytidylyltransferase 2 (CDS2, O95674); CDP-diacylglycerol--glycerol-3-phosphate 3-phosphatidyltransferase, mitochondrial (PGS1, Q32NB8); Phosphatidylglycerophosphatase and protein-tyrosine phosphatase 1 (PTPMT1, Q8WUK0); Cardiolipin synthase (CRLS1, Q9UJA2); Glycerol-3-phosphate acyltransferase

## Genes in the diagram
GPAM

## Metabolites
CDP-DG(i-12:0/i-12:0); Coenzyme A; Cytidine monophosphate; Cytidine triphosphate; Dihydroxyacetone phosphate; Glycerol 3-phosphate; Hydrogen Ion; Isododecanoyl-CoA; LysoPA(i-12:0/0:0); NAD; NADH; PA(i-12:0/i-12:0); PG(16:0/16:0); PGP(i-12:0/i-12:0); Phosphate; Pyrophosphate; Water

## Description
Cardiolipin (CL) is an important component of the inner mitochondrial membrane where it constitutes about 20% of the total lipid composition. It is essential for the optimal function of numerous enzymes that are involved in mitochondrial energy metabolism (Wikipedia). Cardiolipin biosynthesis occurs mainly in the mitochondria, but there also exists an alternative synthesis route for CDP-diacylglycerol that takes place in the endoplasmic reticulum. This second route may supplement this pathway. All membrane-localized enzymes are coloured dark green in the image. First, dihydroxyacetone phosphate (or glycerone phosphate) from glycolysis is used by the cytosolic enzyme glycerol-3-phosphate dehydrogenase [NAD(+)] to synthesize sn-glycerol 3-phosphate. Second, the mitochondrial outer membrane enzyme glycerol-3-phosphate acyltransferase esterifies an acyl-group to the sn-1 position of sn-glycerol 3-phosphate to form 1-acyl-sn-glycerol 3-phosphate (lysophosphatidic acid or LPA). Third, the enzyme 1-acyl-sn-glycerol-3-phosphate acyltransferase converts LPA into phosphatidic acid (PA or 1,2-diacyl-sn-glycerol 3-phosphate) by esterifying an acyl-group to the sn-2 position of the glycerol backbone. PA is then transferred to the inner mitochondrial membrane to continue cardiolipin synthesis. Fourth, magnesium-dependent phosphatidate cytidylyltransferase catalyzes the conversion of PA into CDP-diacylglycerol. Fifth, CDP-diacylglycerol--glycerol-3-phosphate 3-phosphatidyltransferase synthesizes phosphatidylglycerophosphate (PGP). Sixth, phosphatidylglycerophosphatase and protein-tyrosine phosphatase dephosphorylates PGP to form phosphatidylglycerol (PG). Last, cardiolipin synthase catalyzes the synthesis of cardiolipin by transferring a phosphatidyl group from a second CDP-diacylglycerol to PG. It requires a divalent metal cation cofactor.

## References
PMID 16678169, PMID 21173190, PMID 22409430, PMID 16460752, PMID 24549054, PMID 7772607, PMID 14702039, PMID 17974005